115544.0 (lanl/friendlyNets): Biotin metabolism
Organism: Parasporobacterium paucivorans
3 reactions and 1 gene.
The model file names no subsystems; reactions are grouped by the subsystem or pathway that their identifiers have in BiGG, VMH, KEGG or MetaCyc, so a group may be only a fragment of its pathway.

reaction | equation | compartment | EC | gene rule | PMID
rxn00792_c0: Biotin:CoA ligase (AMP-forming) | BIOT + ATP → PPi + Biotinyl-5-AMP | cytosol | 6.2.1.11, 6.3.4.10, 6.3.4.11 | SHJ03829.1 | -
rxn06864_c0: Biotinyl-5'-AMP:apo-[carboxylase] ligase (AMP-forming) | Biotinyl-5-AMP + Apo-[carboxylase] ⇌ AMP + H+ + Holo-[carboxylase] | cytosol | 6.3.4.10, 6.3.4.11, 6.3.4.15 | SHJ03829.1 | -
rxn02312_c0: S-Adenosyl-L-methionine:8-amino-7-oxononanoate aminotransferase | 8-Amino-7-oxononanoate + S-Adenosyl-L-methionine → 7-8-Diaminononanoate + S-Adenosyl-4-methylthio-2-oxobutanoate | cytosol | 2.6.1.62 | - | -